# Metabolic pathways - Fusarium vanettenii (part 10 of 12)
KEGG pathway nhe01100
Organism: Fusarium vanettenii (Eukaryotes > Fungi > Ascomycetes > Sordariomycetes)
Projected from a reference pathway through KEGG orthologs, so not all of it need apply to this organism.

[Further reactions]
  Biotinyl-5'-AMP <=> Holo-[carboxylase]. Biotinyl-5'-AMP + Apo-[carboxylase] <=> AMP + Holo-[carboxylase] (R05145, EC 6.3.4.10, 6.3.4.11, 6.3.4.15, 6.3.4.9). Catalysed by biotin---protein ligase: NECHADRAFT_36078.
  Urea <=> Urea-1-carboxylate. ATP + Urea + HCO3- <=> ADP + Orthophosphate + Urea-1-carboxylate (R00774, EC 6.3.4.6). Catalysed by urea/guanidine carboxylase: NECHADRAFT_44732; urea carboxylase / allophanate hydrolase: NECHADRAFT_79968.
  Urea-1-carboxylate <=> CO2. Urea-1-carboxylate + H2O <=> 2 CO2 + 2 Ammonia (R00005, EC 3.5.1.54). Catalysed by urea carboxylase / allophanate hydrolase: NECHADRAFT_79968.
  Urea <=> HCO3-. Urea + 2 H2O <=> HCO3- + 2 Ammonia (R13420, EC 3.5.1.5). Catalysed by urease: NECHADRAFT_65875.
  HCO3- <=> CO2. HCO3- + H+ <=> CO2 + H2O (R10092, EC 4.2.1.1). Catalysed by carbonic anhydrase: NECHADRAFT_72792, NECHADRAFT_73830, NECHADRAFT_85616, NECHADRAFT_97324; carbonic anhydrase: NECHADRAFT_97319.
  ADP-glucose <=> D-Glucose 1-phosphate. ADP-glucose + H2O <=> AMP + D-Glucose 1-phosphate (R00951, EC 3.6.1.21). Catalysed by ADP-sugar diphosphatase: NECHADRAFT_40647.
  Starch <=> alpha-D-Glucose. Starch + H2O <=> D-Glucose + Starch (R01790, EC 3.2.1.3). Catalysed by glucoamylase: NECHADRAFT_92513.
  Starch <=> Dextrin. Starch <=> Dextrin + Maltose (R02112, EC 3.2.1.1). Catalysed by alpha-amylase: NECHADRAFT_51674.
  Maltodextrin <=> Maltose. Maltodextrin + H2O <=> Maltose (R11262, EC 3.2.1.1). Catalysed by alpha-amylase: NECHADRAFT_51674.
  Maltose <=> D-Glucose. Maltose + H2O <=> 2 D-Glucose (R00028, EC 3.2.1.20). Catalysed by alpha-glucosidase: NECHADRAFT_40401, NECHADRAFT_42384, NECHADRAFT_70633, NECHADRAFT_74531.
  4a-Hydroxytetrahydrobiopterin <=> Dihydrobiopterin. 4a-Hydroxytetrahydrobiopterin <=> Dihydrobiopterin + H2O (R04734, EC 4.2.1.96). Catalysed by 4a-hydroxytetrahydrobiopterin dehydratase: NECHADRAFT_76536.
  Tetrahydrobiopterin <=> 7,8-Dihydrobiopterin. Tetrahydrobiopterin + NADP+ <=> 7,8-Dihydrobiopterin + NADPH + H+ (R11765, EC 1.5.1.3). Catalysed by dihydrofolate reductase: NECHADRAFT_92925.
  Naringenin <=> Naringenin 7-O-beta-D-glucoside. Naringenin 7-O-beta-D-glucoside + H2O <=> Naringenin + beta-D-Glucose (R13081, EC 3.2.1.21). Catalysed by beta-glucosidase: NECHADRAFT_105864, NECHADRAFT_106576, NECHADRAFT_122418, NECHADRAFT_122923, NECHADRAFT_123279, NECHADRAFT_21273, NECHADRAFT_35749, NECHADRAFT_39290, NECHADRAFT_39407, NECHADRAFT_39687, NECHADRAFT_44831, NECHADRAFT_51328, NECHADRAFT_52477, NECHADRAFT_54877, NECHADRAFT_55920, NECHADRAFT_56640, NECHADRAFT_56711, NECHADRAFT_61525, NECHADRAFT_70519, NECHADRAFT_72948, NECHADRAFT_77126, NECHADRAFT_77768, NECHADRAFT_84017, NECHADRAFT_85035, NECHADRAFT_85563, NECHADRAFT_86579, NECHADRAFT_86655, NECHADRAFT_86986, NECHADRAFT_87950, NECHADRAFT_88556, NECHADRAFT_90516, NECHADRAFT_91612, NECHADRAFT_94882, NECHADRAFT_96422.
  Tyramine <=> 4-Hydroxyphenylacetaldehyde. Tyramine + H2O + Oxygen <=> 4-Hydroxyphenylacetaldehyde + Ammonia + Hydrogen peroxide (R02382, EC 1.4.3.21, 1.4.3.4). Catalysed by monoamine oxidase: NECHADRAFT_41234, NECHADRAFT_88150; primary-amine oxidase: NECHADRAFT_104867, NECHADRAFT_34648, NECHADRAFT_54669, NECHADRAFT_55285, NECHADRAFT_63123, NECHADRAFT_66020, NECHADRAFT_72647, NECHADRAFT_72998, NECHADRAFT_78479, NECHADRAFT_84204, NECHADRAFT_93985, NECHADRAFT_94780, NECHADRAFT_94904, NECHADRAFT_98248.
  Very-long-chain acyl-CoA <=> Very-long-chain trans-2,3-dehydroacyl-CoA. Very-long-chain acyl-CoA + NADP+ <=> Very-long-chain trans-2,3-dehydroacyl-CoA + NADPH + H+ (R10828, EC 1.3.1.93). Catalysed by very-long-chain enoyl-CoA reductase: NECHADRAFT_98899.
  1,3-Diaminopropane <=> 3-Aminopropanal. 1,3-Diaminopropane + Oxygen + H2O <=> 3-Aminopropanal + Ammonia + Hydrogen peroxide (R03139, EC 1.4.3.21). Catalysed by primary-amine oxidase: NECHADRAFT_104867, NECHADRAFT_34648, NECHADRAFT_54669, NECHADRAFT_55285, NECHADRAFT_63123, NECHADRAFT_66020, NECHADRAFT_72647, NECHADRAFT_72998, NECHADRAFT_78479, NECHADRAFT_84204, NECHADRAFT_93985, NECHADRAFT_94780, NECHADRAFT_94904, NECHADRAFT_98248.
  (S)-4-Hydroxymandelonitrile <=> Dhurrin. Dhurrin + H2O <=> (S)-4-Hydroxymandelonitrile + beta-D-Glucose (R10035, EC 3.2.1.21). Catalysed by beta-glucosidase: NECHADRAFT_37665, NECHADRAFT_49927, NECHADRAFT_53829, NECHADRAFT_91617; beta-glucosidase: NECHADRAFT_105864, NECHADRAFT_106576, NECHADRAFT_122418, NECHADRAFT_122923, NECHADRAFT_123279, NECHADRAFT_21273, NECHADRAFT_35749, NECHADRAFT_39290, NECHADRAFT_39407, NECHADRAFT_39687, NECHADRAFT_44831, NECHADRAFT_51328, NECHADRAFT_52477, NECHADRAFT_54877, NECHADRAFT_55920, NECHADRAFT_56640, NECHADRAFT_56711, NECHADRAFT_61525, NECHADRAFT_70519, NECHADRAFT_72948, NECHADRAFT_77126, NECHADRAFT_77768, NECHADRAFT_84017, NECHADRAFT_85035, NECHADRAFT_85563, NECHADRAFT_86579, NECHADRAFT_86655, NECHADRAFT_86986, NECHADRAFT_87950, NECHADRAFT_88556, NECHADRAFT_90516, NECHADRAFT_91612, NECHADRAFT_94882, NECHADRAFT_96422.
  Sphinganine <=> Sphinganine 1-phosphate. ATP + Sphinganine <=> ADP + Sphinganine 1-phosphate (R02976, EC 2.7.1.91). Catalysed by sphingosine kinase: NECHADRAFT_104662.
  Sphinganine 1-phosphate <=> Ethanolamine phosphate. Sphinganine 1-phosphate <=> Ethanolamine phosphate + Hexadecanal (R02464, EC 4.1.2.27). Catalysed by sphinganine-1-phosphate aldolase: NECHADRAFT_63095.
  Sphinganine <=> Dihydroceramide. Dihydroceramide + H2O <=> Fatty acid + Sphinganine (R06518, EC 3.5.1.23). Catalysed by dihydroceramidase: NECHADRAFT_100775, NECHADRAFT_62486.
  Dihydroceramide <=> Phytoceramide. Dihydroceramide + 2 Ferrocytochrome b5 + Oxygen + 2 H+ <=> Phytoceramide + 2 Ferricytochrome b5 + H2O (R06526, EC 1.14.18.5). Catalysed by sphinganine C4-monooxygenase: NECHADRAFT_70420.
  Sphinganine <=> Sphinganine 1-phosphate. Sphinganine 1-phosphate + H2O <=> Sphinganine + Orthophosphate (R06520, EC 3.1.3.4, 3.1.3.-). Catalysed by dihydrosphingosine 1-phosphate phosphatase: NECHADRAFT_37737.
  Sphinganine <=> Phytosphingosine. Sphinganine + 2 Ferrocytochrome b5 + Oxygen + 2 H+ <=> Phytosphingosine + 2 Ferricytochrome b5 + H2O (R06525, EC 1.14.18.5). Catalysed by sphinganine C4-monooxygenase: NECHADRAFT_70420.
  Phytosphingosine <=> Phytoceramide. C26-CoA + Phytosphingosine <=> CoA + Phytoceramide (R06527, EC 2.3.1.297). Catalysed by very-long-chain ceramide synthase: NECHADRAFT_32956, NECHADRAFT_47179, NECHADRAFT_5078, NECHADRAFT_87190.
  N-Acylsphingosine <=> Sphingomyelin. Sphingomyelin + H2O <=> N-Acylsphingosine + Choline phosphate (R02541, EC 3.1.4.12). Catalysed by sphingomyelin phosphodiesterase: NECHADRAFT_48714; sphingomyelin phosphodiesterase 2: NECHADRAFT_74696.
  Galactosylceramide <=> GM4. Galactosylceramide + N-Acetylneuraminate <=> GM4 + H2O (R04018, EC 3.2.1.18). Catalysed by sialidase-1: NECHADRAFT_55898.
  Reduced FMN <=> Prenylated FMNH2. Dimethylallyl phosphate + Reduced FMN <=> Prenylated FMNH2 + Orthophosphate (R11225, EC 2.5.1.129). Catalysed by flavin prenyltransferase: NECHADRAFT_97489, NECHADRAFT_98161.
  Formaldehyde <=> S-(Hydroxymethyl)glutathione. Glutathione + Formaldehyde <=> S-(Hydroxymethyl)glutathione (R06982, EC 4.4.1.22). Catalysed by S-(hydroxymethyl)glutathione synthase: NECHADRAFT_69107.
  S-(Hydroxymethyl)glutathione <=> S-Formylglutathione. S-(Hydroxymethyl)glutathione + NAD+ <=> S-Formylglutathione + NADH + H+ (R06983, EC 1.1.1.284). Catalysed by S-(hydroxymethyl)glutathione dehydrogenase / alcohol dehydrogenase: NECHADRAFT_100552.
  S-Formylglutathione <=> Formate. S-Formylglutathione + H2O <=> Formate + Glutathione (R00527, EC 3.1.2.12). Catalysed by S-formylglutathione hydrolase: NECHADRAFT_102591.
  Molybdoenzyme molybdenum cofactor <=> Thio-molybdenum cofactor. Molybdoenzyme molybdenum cofactor + L-Cysteine + Reduced acceptor + H+ <=> Thio-molybdenum cofactor + L-Alanine + H2O + Acceptor (R11583, EC 2.8.1.9). Catalysed by molybdenum cofactor sulfurtransferase: NECHADRAFT_90012.
  Dopamine <=> 3,4-Dihydroxyphenylacetaldehyde. Dopamine + H2O + Oxygen <=> 3,4-Dihydroxyphenylacetaldehyde + Ammonia + Hydrogen peroxide (R04300, EC 1.4.3.21, 1.4.3.4). Catalysed by monoamine oxidase: NECHADRAFT_41234, NECHADRAFT_88150; primary-amine oxidase: NECHADRAFT_104867, NECHADRAFT_34648, NECHADRAFT_54669, NECHADRAFT_55285, NECHADRAFT_63123, NECHADRAFT_66020, NECHADRAFT_72647, NECHADRAFT_72998, NECHADRAFT_78479, NECHADRAFT_84204, NECHADRAFT_93985, NECHADRAFT_94780, NECHADRAFT_94904, NECHADRAFT_98248.
  Dopamine <=> 3-Methoxytyramine. S-Adenosyl-L-methionine + Dopamine <=> S-Adenosyl-L-homocysteine + 3-Methoxytyramine (R04301, EC 2.1.1.6). Catalysed by catechol O-methyltransferase: NECHADRAFT_40790.
  3-Methoxytyramine <=> 3-Methoxy-4-hydroxyphenylacetaldehyde. 3-Methoxytyramine + H2O + Oxygen <=> 3-Methoxy-4-hydroxyphenylacetaldehyde + Hydrogen peroxide + Ammonia (R04890, EC 1.4.3.4). Catalysed by monoamine oxidase: NECHADRAFT_41234, NECHADRAFT_88150.
  Homovanillate <=> 3,4-Dihydroxyphenylacetate. S-Adenosyl-L-methionine + 3,4-Dihydroxyphenylacetate <=> S-Adenosyl-L-homocysteine + Homovanillate (R03304, EC 2.1.1.6). Catalysed by catechol O-methyltransferase: NECHADRAFT_40790.
  5-Oxoproline <=> L-Glutamate. ATP + 5-Oxoproline + 2 H2O <=> ADP + Orthophosphate + L-Glutamate (R00251, EC 3.5.2.9). Catalysed by 5-oxoprolinase (ATP-hydrolysing): NECHADRAFT_48151, NECHADRAFT_54297, NECHADRAFT_72144, NECHADRAFT_73247, NECHADRAFT_80434, NECHADRAFT_97841.
  Propanoate <=> Propanoyl-CoA. ATP + Propanoate + CoA <=> AMP + Diphosphate + Propanoyl-CoA (R00925, EC 6.2.1.1, 6.2.1.17). Catalysed by acetyl-CoA synthetase: NECHADRAFT_74011, NECHADRAFT_90219; propionyl-CoA synthetase: NECHADRAFT_40812.
  Propanoate <=> Propanoyl phosphate. ATP + Propanoate <=> ADP + Propanoyl phosphate (R01353, EC 2.7.2.1). Catalysed by acetate kinase: NECHADRAFT_98664.
  D-Tagatose 6-phosphate <=> D-Tagatose 1,6-bisphosphate. D-Tagatose 6-phosphate + ATP <=> D-Tagatose 1,6-bisphosphate + ADP (R03236, EC 2.7.1.11). Catalysed by 6-phosphofructokinase 1: pfk1.
  D-Tagatose 6-phosphate <=> D-Tagatose 1,6-bisphosphate. CTP + D-Tagatose 6-phosphate <=> CDP + D-Tagatose 1,6-bisphosphate (R03237, EC 2.7.1.11). Catalysed by 6-phosphofructokinase 1: pfk1.
  D-Tagatose 6-phosphate <=> D-Tagatose 1,6-bisphosphate. UTP + D-Tagatose 6-phosphate <=> UDP + D-Tagatose 1,6-bisphosphate (R03238, EC 2.7.1.11). Catalysed by 6-phosphofructokinase 1: pfk1.
  D-Tagatose 6-phosphate <=> D-Tagatose 1,6-bisphosphate. ITP + D-Tagatose 6-phosphate <=> IDP + D-Tagatose 1,6-bisphosphate (R03239, EC 2.7.1.11). Catalysed by 6-phosphofructokinase 1: pfk1.
  myo-Inositol 4-phosphate <=> myo-Inositol. myo-Inositol 4-phosphate + H2O <=> myo-Inositol + Orthophosphate (R01186, EC 3.1.3.25). Catalysed by myo-inositol-1(or 4)-monophosphatase: NECHADRAFT_33034, NECHADRAFT_72308.
  D-myo-Inositol 1,4,5-trisphosphate <=> 1D-myo-Inositol 1,4,5,6-tetrakisphosphate. ATP + D-myo-Inositol 1,4,5-trisphosphate <=> ADP + 1D-myo-Inositol 1,4,5,6-tetrakisphosphate (R05800, EC 2.7.1.151). Catalysed by inositol-polyphosphate multikinase: NECHADRAFT_46324.
  1D-myo-Inositol 1,4,5,6-tetrakisphosphate <=> 1D-myo-Inositol 1,3,4,5,6-pentakisphosphate. ATP + 1D-myo-Inositol 1,4,5,6-tetrakisphosphate <=> ADP + 1D-myo-Inositol 1,3,4,5,6-pentakisphosphate (R05801, EC 2.7.1.151). Catalysed by inositol-polyphosphate multikinase: NECHADRAFT_46324.
  Glycerone <=> Glycerol. Glycerol + NADP+ <=> Glycerone + NADPH + H+ (R01039, EC 1.1.1.156). Catalysed by glycerol 2-dehydrogenase (NADP+): NECHADRAFT_43087.
  Agmatine <=> N-Carbamoylputrescine. Agmatine + H2O <=> N-Carbamoylputrescine + Ammonia (R01416, EC 3.5.3.12). Catalysed by agmatine deiminase: NECHADRAFT_87513, NECHADRAFT_99457.
  4-Aminobutyraldehyde <=> 4-Aminobutanoate. 4-Aminobutyraldehyde + NADP+ + H2O <=> 4-Aminobutanoate + NADPH + H+ (R01986, EC 1.2.1.3). Catalysed by aldehyde dehydrogenase (NAD+): NECHADRAFT_41063, NECHADRAFT_42156, NECHADRAFT_44403, NECHADRAFT_47412, NECHADRAFT_54204, NECHADRAFT_55510, NECHADRAFT_55539, NECHADRAFT_65782, NECHADRAFT_70076, NECHADRAFT_72458, NECHADRAFT_80606, NECHADRAFT_82976, NECHADRAFT_84385, NECHADRAFT_93164, NECHADRAFT_94167, NECHADRAFT_94699, NECHADRAFT_98069, NECHADRAFT_99005.
  4-Aminobutyraldehyde <=> 4-Aminobutanoate. 4-Aminobutyraldehyde + NAD+ + H2O <=> 4-Aminobutanoate + NADH + H+ (R02549, EC 1.2.1.3). Catalysed by aldehyde dehydrogenase (NAD+): NECHADRAFT_41063, NECHADRAFT_42156, NECHADRAFT_44403, NECHADRAFT_47412, NECHADRAFT_54204, NECHADRAFT_55510, NECHADRAFT_55539, NECHADRAFT_65782, NECHADRAFT_70076, NECHADRAFT_72458, NECHADRAFT_80606, NECHADRAFT_82976, NECHADRAFT_84385, NECHADRAFT_93164, NECHADRAFT_94167, NECHADRAFT_94699, NECHADRAFT_98069, NECHADRAFT_99005.
  N-Methylputrescine <=> 1-Methylpyrrolinium. N-Methylputrescine + Oxygen + H+ <=> 1-Methylpyrrolinium + Hydrogen peroxide + Ammonia (R04027, EC 1.4.3.21). Catalysed by primary-amine oxidase: NECHADRAFT_104867, NECHADRAFT_34648, NECHADRAFT_54669, NECHADRAFT_55285, NECHADRAFT_63123, NECHADRAFT_66020, NECHADRAFT_72647, NECHADRAFT_72998, NECHADRAFT_78479, NECHADRAFT_84204, NECHADRAFT_93985, NECHADRAFT_94780, NECHADRAFT_94904, NECHADRAFT_98248.
  Spermidine <=> 1,3-Diaminopropane + 4-Aminobutyraldehyde. Spermidine + Oxygen + H2O <=> 1,3-Diaminopropane + 4-Aminobutyraldehyde + Hydrogen peroxide (R01914, EC 1.5.3.14). Catalysed by polyamine oxidase: NECHADRAFT_31528, NECHADRAFT_51366, NECHADRAFT_52373.
  5-Hydroxy-L-tryptophan <=> 5-Hydroxy-N-formylkynurenine. 5-Hydroxy-L-tryptophan + Oxygen <=> 5-Hydroxy-N-formylkynurenine (R02702, EC 1.13.11.52). Catalysed by indoleamine 2,3-dioxygenase: NECHADRAFT_70501, NECHADRAFT_70795, NECHADRAFT_85363.
  5-Hydroxy-N-formylkynurenine <=> 5-Hydroxykynurenine. 5-Hydroxy-N-formylkynurenine + H2O <=> 5-Hydroxykynurenine + Formate (R04911, EC 3.5.1.9). Catalysed by kynurenine formamidase: NECHADRAFT_84673.
  L-Noradrenaline <=> 3,4-Dihydroxymandelaldehyde. L-Noradrenaline + H2O + Oxygen <=> 3,4-Dihydroxymandelaldehyde + Ammonia + Hydrogen peroxide (R02532, EC 1.4.3.4). Catalysed by monoamine oxidase: NECHADRAFT_41234, NECHADRAFT_88150.
  3,4-Dihydroxymandelaldehyde <=> L-Adrenaline. L-Adrenaline + H2O + Oxygen <=> 3,4-Dihydroxymandelaldehyde + Methylamine + Hydrogen peroxide (R02919, EC 1.4.3.4). Catalysed by monoamine oxidase: NECHADRAFT_41234, NECHADRAFT_88150.
  L-Adrenaline <=> L-Metanephrine. S-Adenosyl-L-methionine + L-Adrenaline <=> S-Adenosyl-L-homocysteine + L-Metanephrine (R02920, EC 2.1.1.6). Catalysed by catechol O-methyltransferase: NECHADRAFT_40790.
  L-Metanephrine <=> 3-Methoxy-4-hydroxyphenylglycolaldehyde. L-Metanephrine + H2O + Oxygen <=> 3-Methoxy-4-hydroxyphenylglycolaldehyde + Hydrogen peroxide + Methylamine (R04894, EC 1.4.3.4). Catalysed by monoamine oxidase: NECHADRAFT_41234, NECHADRAFT_88150.
  3,4-Dihydroxymandelaldehyde <=> 3,4-Dihydroxyphenylethyleneglycol. 3,4-Dihydroxyphenylethyleneglycol + NAD+ <=> 3,4-Dihydroxymandelaldehyde + NADH + H+ (R04880, EC 1.1.1.1). Catalysed by S-(hydroxymethyl)glutathione dehydrogenase / alcohol dehydrogenase: NECHADRAFT_100552; alcohol dehydrogenase, propanol-preferring: NECHADRAFT_100312, NECHADRAFT_32573, NECHADRAFT_32881, NECHADRAFT_34888, NECHADRAFT_43155, NECHADRAFT_44711, NECHADRAFT_45493, NECHADRAFT_55526, NECHADRAFT_69038, NECHADRAFT_75684, NECHADRAFT_79799, NECHADRAFT_81639, NECHADRAFT_89859, NECHADRAFT_94749, NECHADRAFT_97092.
  3,4-Dihydroxyphenylethyleneglycol <=> 3-Methoxy-4-hydroxyphenylethyleneglycol. S-Adenosyl-L-methionine + 3,4-Dihydroxyphenylethyleneglycol <=> S-Adenosyl-L-homocysteine + 3-Methoxy-4-hydroxyphenylethyleneglycol (R04881, EC 2.1.1.6). Catalysed by catechol O-methyltransferase: NECHADRAFT_40790.
  3,4-Dihydroxymandelate <=> 3-Methoxy-4-hydroxymandelate. S-Adenosyl-L-methionine + 3,4-Dihydroxymandelate <=> S-Adenosyl-L-homocysteine + 3-Methoxy-4-hydroxymandelate (R04887, EC 2.1.1.6). Catalysed by catechol O-methyltransferase: NECHADRAFT_40790.
  L-Noradrenaline <=> L-Normetanephrine. S-Adenosyl-L-methionine + L-Noradrenaline <=> S-Adenosyl-L-homocysteine + L-Normetanephrine (R02534, EC 2.1.1.6). Catalysed by catechol O-methyltransferase: NECHADRAFT_40790.
  L-Normetanephrine <=> 3-Methoxy-4-hydroxyphenylglycolaldehyde. L-Normetanephrine + H2O + Oxygen <=> 3-Methoxy-4-hydroxyphenylglycolaldehyde + Ammonia + Hydrogen peroxide (R04893, EC 1.4.3.4). Catalysed by monoamine oxidase: NECHADRAFT_41234, NECHADRAFT_88150.
  L-Glutamate 5-semialdehyde <=> L-Glutamate. L-Glutamate 5-semialdehyde + NAD+ + H2O <=> L-Glutamate + NADH + H+ (R00245, EC 1.2.1.88). Catalysed by 1-pyrroline-5-carboxylate dehydrogenase: NECHADRAFT_31765, NECHADRAFT_31926, NECHADRAFT_75603, NECHADRAFT_85894, NECHADRAFT_89088, NECHADRAFT_95268, NECHADRAFT_98405, NECHADRAFT_98739.
  3'-Phosphoadenylyl sulfate <=> Adenylyl sulfate. 3'-Phosphoadenylyl sulfate + H2O <=> Adenylyl sulfate + Orthophosphate (R00508, EC 3.1.3.7). Catalysed by 3'(2'), 5'-bisphosphate nucleotidase: NECHADRAFT_103553, NECHADRAFT_29871, NECHADRAFT_68335.
  D-Galactose <=> D-Galactonate. D-Galactose + Oxygen + H2O <=> D-Galactonate + Hydrogen peroxide (R01098, EC 1.1.3.9). Catalysed by galactose oxidase: NECHADRAFT_122595, NECHADRAFT_98409.
  Arabinan <=> L-Arabinose. Arabinan + H2O <=> Arabinan + L-Arabinose (R01762, EC 3.2.1.55). Catalysed by alpha-L-arabinofuranosidase: NECHADRAFT_106349, NECHADRAFT_44713, NECHADRAFT_91575, NECHADRAFT_93118; non-reducing end alpha-L-arabinofuranosidase: NECHADRAFT_95359.
  Lactose <=> alpha-D-Glucose + D-Galactose. Lactose + H2O <=> alpha-D-Glucose + D-Galactose (R01678, EC 3.2.1.23). Catalysed by beta-galactosidase: NECHADRAFT_106593, NECHADRAFT_123301, NECHADRAFT_54019, NECHADRAFT_56078, NECHADRAFT_82876.
  Raffinose <=> Sucrose. Raffinose + H2O <=> D-Galactose + Sucrose (R01103, EC 3.2.1.22). Catalysed by alpha-galactosidase: NECHADRAFT_102022, NECHADRAFT_78539, NECHADRAFT_87127.
  Raffinose <=> Melibiose. Raffinose + H2O <=> Melibiose + D-Fructose (R02410, EC 3.2.1.26). Catalysed by beta-fructofuranosidase: NECHADRAFT_41174, NECHADRAFT_48604, NECHADRAFT_53858, NECHADRAFT_77788, NECHADRAFT_96948.
  Melibiose <=> D-Glucose. Melibiose + H2O <=> D-Galactose + D-Glucose (R01101, EC 3.2.1.22). Catalysed by alpha-galactosidase: NECHADRAFT_102022, NECHADRAFT_78539, NECHADRAFT_87127.
  Stachyose <=> D-Gal alpha 1->6D-Gal alpha 1->6D-Glucose. Stachyose + H2O <=> D-Gal alpha 1->6D-Gal alpha 1->6D-Glucose + D-Fructose (R03635, EC 3.2.1.26). Catalysed by beta-fructofuranosidase: NECHADRAFT_41174, NECHADRAFT_48604, NECHADRAFT_53858, NECHADRAFT_77788, NECHADRAFT_96948.
  D-Gal alpha 1->6D-Gal alpha 1->6D-Glucose <=> D-Galactose. D-Gal alpha 1->6D-Gal alpha 1->6D-Glucose + H2O <=> D-Galactose + Melibiose (R05549, EC 3.2.1.22). Catalysed by alpha-galactosidase: NECHADRAFT_102022, NECHADRAFT_78539, NECHADRAFT_87127.
  Raffinose <=> Stachyose. Stachyose + H2O <=> Raffinose + D-Galactose (R03634, EC 3.2.1.22). Catalysed by alpha-galactosidase: NECHADRAFT_102022, NECHADRAFT_78539, NECHADRAFT_87127.
  1-Alkyl-2-acylglycerol <=> 1-Alkyl-2-acylglycerophosphoethanolamine. CDP-ethanolamine + 1-Alkyl-2-acylglycerol <=> CMP + 1-Alkyl-2-acylglycerophosphoethanolamine (R06364, EC 2.7.8.1). Catalysed by ethanolaminephosphotransferase: NECHADRAFT_103265, NECHADRAFT_35821.
  sn-Glycerol 3-phosphate <=> Glycerol. sn-Glycerol 3-phosphate + H2O <=> Glycerol + Orthophosphate (R00841, EC 3.1.3.21). Catalysed by glycerol-1-phosphatase: NECHADRAFT_38427, NECHADRAFT_52350.
  sn-Glycerol 3-phosphate <=> Glycerone phosphate. sn-Glycerol 3-phosphate + NAD+ <=> Glycerone phosphate + NADH + H+ (R00842, EC 1.1.1.8). Catalysed by glycerol-3-phosphate dehydrogenase (NAD+): NECHADRAFT_76134.
  sn-Glycerol 3-phosphate <=> Glycerol. ATP + Glycerol <=> ADP + sn-Glycerol 3-phosphate (R00847, EC 2.7.1.30). Catalysed by glycerol kinase: NECHADRAFT_59628, NECHADRAFT_67500.
  sn-Glycerol 3-phosphate <=> Glycerone phosphate. sn-Glycerol 3-phosphate + FAD <=> Glycerone phosphate + FADH2 (R00848, EC 1.1.5.3). Catalysed by glycerol-3-phosphate dehydrogenase: NECHADRAFT_71267, NECHADRAFT_78459.
  1-Acyl-sn-glycerol 3-phosphate <=> Acylglycerone phosphate. 1-Acyl-sn-glycerol 3-phosphate + NADP+ <=> Acylglycerone phosphate + NADPH + H+ (R02756, EC 1.1.1.101). Catalysed by 1-acylglycerone phosphate reductase: NECHADRAFT_103294, NECHADRAFT_75956, NECHADRAFT_82446, NECHADRAFT_86494, NECHADRAFT_88119.
  O-Alkylglycerone phosphate <=> 1-Alkyl-sn-glycero-3-phosphate. 1-Alkyl-sn-glycero-3-phosphate + NADP+ <=> O-Alkylglycerone phosphate + NADPH + H+ (R04360, EC 1.1.1.101). Catalysed by 1-acylglycerone phosphate reductase: NECHADRAFT_103294, NECHADRAFT_75956, NECHADRAFT_82446, NECHADRAFT_86494, NECHADRAFT_88119.
  2-Acetyl-1-alkyl-sn-glycero-3-phosphocholine <=> 1-Organyl-2-lyso-sn-glycero-3-phosphocholine. Acetyl-CoA + 1-Organyl-2-lyso-sn-glycero-3-phosphocholine <=> CoA + 2-Acetyl-1-alkyl-sn-glycero-3-phosphocholine (R03437, EC 2.3.1.67). Catalysed by lysophospholipid acyltransferase: NECHADRAFT_70470.
  1-Organyl-2-lyso-sn-glycero-3-phosphocholine <=> 1-Radyl-2-acyl-sn-glycero-3-phosphocholine. 1-Radyl-2-acyl-sn-glycero-3-phosphocholine + H2O <=> 1-Organyl-2-lyso-sn-glycero-3-phosphocholine + Carboxylate (R07387, EC 3.1.1.4). Catalysed by TAG lipase / steryl ester hydrolase / phospholipase A2 / LPA acyltransferase: NECHADRAFT_48024; cytosolic phospholipase A2: NECHADRAFT_53807, NECHADRAFT_72303.
  2-Acetyl-1-alkyl-sn-glycero-3-phosphocholine <=> 1-Organyl-2-lyso-sn-glycero-3-phosphocholine. 2-Acetyl-1-alkyl-sn-glycero-3-phosphocholine + H2O <=> 1-Organyl-2-lyso-sn-glycero-3-phosphocholine + Acetate (R04452, EC 3.1.1.47). Catalysed by platelet-activating factor acetylhydrolase: NECHADRAFT_49448, NECHADRAFT_61471; platelet-activating factor acetylhydrolase IB subunit alpha: NECHADRAFT_66115.
  1,2-Diacyl-sn-glycerol <=> Triacylglycerol. Phospholipid + 1,2-Diacyl-sn-glycerol <=> Lysophospholipid + Triacylglycerol (R05333, EC 2.3.1.158). Catalysed by phospholipid:diacylglycerol acyltransferase: NECHADRAFT_59755.
  1,2-Diacyl-sn-glycerol <=> Phosphatidate. CTP + 1,2-Diacyl-sn-glycerol <=> CDP + Phosphatidate (R09944, EC 2.7.1.174). Catalysed by diacylglycerol kinase (CTP): NECHADRAFT_4054.
  N-Acetyl-D-glucosamine 6-phosphate <=> D-Glucosamine 6-phosphate. N-Acetyl-D-glucosamine 6-phosphate + H2O <=> D-Glucosamine 6-phosphate + Acetate (R02059, EC 3.5.1.25). Catalysed by N-acetylglucosamine-6-phosphate deacetylase: NECHADRAFT_122417, NECHADRAFT_67362.
  N-Acetyl-D-glucosamine 6-phosphate <=> N-Acetylmuramic acid 6-phosphate. (R)-Lactate + N-Acetyl-D-glucosamine 6-phosphate <=> N-Acetylmuramic acid 6-phosphate + H2O (R08555, EC 4.2.1.126). Catalysed by N-acetylmuramic acid 6-phosphate etherase: NECHADRAFT_77467.
  cis-4-Hydroxy-D-proline <=> 1-Pyrroline-4-hydroxy-2-carboxylate. cis-4-Hydroxy-D-proline + Oxygen <=> 1-Pyrroline-4-hydroxy-2-carboxylate + Hydrogen peroxide (R04221, EC 1.4.3.3). Catalysed by D-amino-acid oxidase: NECHADRAFT_102418, NECHADRAFT_49089, NECHADRAFT_56002, NECHADRAFT_74001, NECHADRAFT_83204, NECHADRAFT_83205, NECHADRAFT_88109, NECHADRAFT_88675, NECHADRAFT_92259, NECHADRAFT_94818.
  3-(Methylthio)propanoate <=> 1,2-Dihydroxy-5-(methylthio)pent-1-en-3-one. 1,2-Dihydroxy-5-(methylthio)pent-1-en-3-one + Oxygen <=> 3-(Methylthio)propanoate + Formate + CO (R07363, EC 1.13.11.53). Catalysed by 1,2-dihydroxy-3-keto-5-methylthiopentene dioxygenase: NECHADRAFT_70472.
  1-Aminocyclopropane-1-carboxylate <=> 2-Oxobutanoate. 1-Aminocyclopropane-1-carboxylate + H2O <=> 2-Oxobutanoate + Ammonia (R00997, EC 3.5.99.7). Catalysed by 1-aminocyclopropane-1-carboxylate deaminase: NECHADRAFT_33030, NECHADRAFT_42931, NECHADRAFT_73296, NECHADRAFT_94838.
  Ethylene oxide <=> Ethylene glycol. Ethylene oxide + H2O <=> Ethylene glycol (R05842, EC 3.3.2.10). Catalysed by soluble epoxide hydrolase / lipid-phosphate phosphatase: NECHADRAFT_30431, NECHADRAFT_38604, NECHADRAFT_51532, NECHADRAFT_98121.
  Methanol <=> Formaldehyde. Methanol + Oxygen <=> Formaldehyde + Hydrogen peroxide (R00608, EC 1.1.3.13). Catalysed by alcohol oxidase: NECHADRAFT_101489, NECHADRAFT_92276, NECHADRAFT_94976, NECHADRAFT_96512, NECHADRAFT_98136.
  Phytic acid <=> D-myo-Inositol 1,2,4,5,6-pentakisphosphate. Phytic acid + H2O <=> D-myo-Inositol 1,2,4,5,6-pentakisphosphate + Orthophosphate (R03371, EC 3.1.3.8). Catalysed by 3-phytase: NECHADRAFT_103311.
  Phytic acid <=> 1-Diphosinositol pentakisphosphate. ATP + Phytic acid <=> ADP + 1-Diphosinositol pentakisphosphate (R05799, EC 2.7.4.24). Catalysed by inositol-hexakisphosphate/diphosphoinositol-pentakisphosphate 1-kinase: NECHADRAFT_10191.
  1-Diphosinositol pentakisphosphate <=> 1D-myo-Inositol 1,5-bis(diphosphate) 2,3,4,6-tetrakisphosphate. ATP + 1-Diphosinositol pentakisphosphate <=> ADP + 1D-myo-Inositol 1,5-bis(diphosphate) 2,3,4,6-tetrakisphosphate (R10548, EC 2.7.4.21). Catalysed by inositol-hexakisphosphate 5-kinase: NECHADRAFT_29709.
  Phytic acid <=> 5-PP-InsP5. ATP + Phytic acid <=> ADP + 5-PP-InsP5 (R09087, EC 2.7.4.21). Catalysed by inositol-hexakisphosphate 5-kinase: NECHADRAFT_29709.
  5-PP-InsP5 <=> 1D-myo-Inositol 1,5-bis(diphosphate) 2,3,4,6-tetrakisphosphate. ATP + 5-PP-InsP5 <=> ADP + 1D-myo-Inositol 1,5-bis(diphosphate) 2,3,4,6-tetrakisphosphate (R08964, EC 2.7.4.24). Catalysed by inositol-hexakisphosphate/diphosphoinositol-pentakisphosphate 1-kinase: NECHADRAFT_10191.
  1-Acylglycerol <=> 1,2-Diacyl-sn-glycerol. Acyl-CoA + 1-Acylglycerol <=> CoA + 1,2-Diacyl-sn-glycerol (R03755, EC 2.3.1.22). Catalysed by 2-acylglycerol O-acyltransferase 2: NECHADRAFT_74422.
  1-Acylglycerol <=> 1,2-Diacyl-sn-glycerol. 2,3-Dehydroacyl-CoA + 1-Acylglycerol <=> CoA + 1,2-Diacyl-sn-glycerol (R03756, EC 2.3.1.22). Catalysed by 2-acylglycerol O-acyltransferase 2: NECHADRAFT_74422.
  Lactosylceramide <=> Globotriaosylceramide. H2O + Globotriaosylceramide <=> D-Galactose + Lactosylceramide (R05961, EC 3.2.1.22). Catalysed by alpha-galactosidase: NECHADRAFT_102022, NECHADRAFT_78539, NECHADRAFT_87127.
  Globotriaosylceramide <=> Globoside. H2O + Globoside <=> N-Acetyl-D-galactosamine + Globotriaosylceramide (R05963, EC 3.2.1.52). Catalysed by hexosaminidase: NECHADRAFT_105798, NECHADRAFT_50509, NECHADRAFT_56740, NECHADRAFT_89921.
  GM3 <=> GM2. GM2 + H2O <=> GM3 + N-Acetyl-D-galactosamine (R06004, EC 3.2.1.52). Catalysed by hexosaminidase: NECHADRAFT_105798, NECHADRAFT_50509, NECHADRAFT_56740, NECHADRAFT_89921.
  Pectate <=> D-Galacturonate. Pectate + H2O <=> D-Galacturonate + Pectate (R01982, EC 3.2.1.15, 3.2.1.67). Catalysed by polygalacturonase: NECHADRAFT_39724, NECHADRAFT_87786; galacturan 1,4-alpha-galacturonidase: NECHADRAFT_106457, NECHADRAFT_48173, NECHADRAFT_53111, NECHADRAFT_90495.
  Pectate <=> 4-(4-Deoxy-alpha-D-gluc-4-enuronosyl)-D-galacturonate. Pectate <=> 4-(4-Deoxy-alpha-D-gluc-4-enuronosyl)-D-galacturonate + Pectate (R02361, EC 4.2.2.2). Catalysed by pectate lyase: NECHADRAFT_122787, NECHADRAFT_34871, NECHADRAFT_52500, NECHADRAFT_52708, NECHADRAFT_54179, NECHADRAFT_58553; pectate lyase: NECHADRAFT_106365, NECHADRAFT_41889, NECHADRAFT_44441, NECHADRAFT_44623, NECHADRAFT_52994, NECHADRAFT_62414, NECHADRAFT_71437, NECHADRAFT_77271, NECHADRAFT_8181, NECHADRAFT_82994, NECHADRAFT_97410.
  Phosphatidylethanolamine <=> Phosphatidate. Phosphatidylethanolamine + H2O <=> Ethanolamine + Phosphatidate (R02051, EC 3.1.4.4). Catalysed by phospholipase D1/2: NECHADRAFT_105470, NECHADRAFT_66296, NECHADRAFT_80347.
  CDP-diacylglycerol <=> Phosphatidylglycerophosphate. CDP-diacylglycerol + sn-Glycerol 3-phosphate <=> CMP + Phosphatidylglycerophosphate (R01801, EC 2.7.8.5). Catalysed by CDP-diacylglycerol---glycerol-3-phosphate 3-phosphatidyltransferase: NECHADRAFT_62562.
  Phosphatidylglycerophosphate <=> Phosphatidylglycerol. Phosphatidylglycerophosphate + H2O <=> Phosphatidylglycerol + Orthophosphate (R02029, EC 3.1.3.27). Catalysed by phosphatidylglycerophosphatase: NECHADRAFT_84888.
